2015_04_28_model (marichards/methanococcus), a genome-scale metabolic model of an organism or community that the file does not name: subsystems with one or two reactions
The model file names no subsystems; reactions are grouped by the subsystem or pathway that their identifiers have in BiGG, VMH, KEGG or MetaCyc, so a group may be only a fragment of its pathway.

- H + 4-Carboxymuconolactone → 3-oxoadipate-enol-lactone + CO2 in the cytosol. 4-Carboxymuconolactone carboxy-lyase (EC 4.1.1.44), encoded by mmp0807 or mmp0486.
Subsystem: Benzoate degradation

- L-Lysine ⇌ L-beta-Lysine in the cytosol. L-Lysine 2,3-aminomutase (EC 5.4.3.2), encoded by mmp0861.
Subsystem: Lysine degradation

- H2O + ATP + Selenide ⇌ 2 H + Phosphate + AMP + Selenophosphate in the cytosol. ATP:selenide, water phosphotransferase (EC 2.7.9.3), encoded by mmp1723.
Subsystem: Selenocompound metabolism

- H2O + GTP → H + Formate + 7_8-Dihydroneopterin_3'-triphosphate in the cytosol. GTP 7,8-8,9-dihydrolase (EC 3.5.4.16), encoded by mmp0034.
- H + Farnesylfarnesylgeraniol + 1-4-Dihydroxy-2-naphthoate → CO2 + PPi + 2-Demethylmenaquinol_8 in the cytosol. 1,4-dihydroxy-2-naphthoate octaprenyltransferase (EC 2.5.1.74), no gene assigned.
Subsystem: superpathway of chorismate metabolism

- L-Alanine ⇌ D-Alanine in the cytosol. L-Alanine racemase (EC 5.1.1.1), encoded by mmp1512.
Subsystem: D-Alanine metabolism

- NAD + Glycerol ⇌ H + NADH + D-Glyceraldehyde in the cytosol. Glycerol:NAD+ oxidoreductase (EC 1.1.1.1, 1.1.1.2, 1.1.1.21, 1.1.1.72), encoded by mmp0802.
Subsystem: Glycerolipid metabolism

- H + CoA + ATP + Acetoacetate → PPi + AMP + Acetoacetyl-CoA in the cytosol. Acetoacetate:CoA ligase (AMP-forming) (EC 6.2.1.16), encoded by mmp0566.
Subsystem: Butanoate metabolism

- 16 H2O + 16 ATP + 4 Reducedferredoxin + N2 → 6 H + 16 Phosphate + 16 ADP + 2 NH3 + 4 Oxidizedferredoxin + H2 in the cytosol. reduced ferredoxin:dinitrogen oxidoreductase (ATP-hydrolysing) (EC 1.18.6.1), encoded by mmp0853 and mmp0856 and mmp0857 and mmp0858 and mmp0859 and mmp0860.
- CO2 + H2O → H + H2CO3 in the cytosol. Carbonic acid hydro-lyase (EC 4.2.1.1), encoded by mmp1299 or mmp0049.
Subsystem: Nitrogen metabolism

- D-fructose-6-phosphate + Glyceraldehyde3-phosphate ⇌ D-Xylulose5-phosphate + D-Erythrose4-phosphate in the cytosol. D-Fructose 6-phosphate:D-glyceraldehyde-3-phosphate glycolaldehyde (EC 2.2.1.1), encoded by mmp1113 or mmp1115.
Subsystem: Carbon fixation in photosynthetic organisms

- H + CoA + ATP + Octadecanoate (n-C18:0) → PPi + AMP + Stearyl CoA n C180CoA C39H66N7O17P3S in the cytosol. fatty-acid--CoA ligase (octadecanoate) (EC 6.2.1.3), encoded by mmp0566.
- H + CoA + ATP + Myristic_acid → PPi + AMP + Myristoyl-CoA in the cytosol. fatty-acid--CoA ligase (tetradecanoate) (EC 6.2.1.3), encoded by mmp0566.
Subsystem: long-chain fatty acid activation

- UTP + Glucose-1-phosphate ⇌ PPi + UDP-glucose in the cytosol. UTP:alpha-D-glucose-1-phosphate uridylyltransferase (EC 2.7.7.9), encoded by mmp1091.
- H2O + 2 NAD + UDP-glucose ⇌ 3 H + 2 NADH + UDPglucuronate in the cytosol. UDPglucose:NAD+ oxidoreductase (EC 1.1.1.22), encoded by mmp0706.
Subsystem: Pentose and glucuronate interconversions

- Formate + ATP + GAR → H + Phosphate + ADP + N-Formyl-GAR in the cytosol. glycinamide ribonucleotide transformylase (EC 2.1.2.-), encoded by mmp0123.
Subsystem: superpathway of purine nucleotides de novo biosynthesis II

- H + CoA + ATP + Palmitate → PPi + AMP + Palmitoyl-CoA in the cytosol. Palmitate:CoA ligase (AMP-forming) (EC 6.2.1.3), encoded by mmp0566.
- CO2 + CoA + Acetoacetyl-ACP → H + Acetyl-CoA + Malonyl-acyl-carrierprotein- in the cytosol. beta-ketoacyl-ACP synthase (2) (EC 2.3.1.180), encoded by mmp1211.
Subsystem: Fatty acid biosynthesis

- Acetyl-CoA + H2O + Acetoacetyl-CoA → H + CoA + HMG-CoA in the cytosol. (S)-3-Hydroxy-3-methylglutaryl-CoA acetoacetyl-CoA-lyase (EC 2.3.3.10, 4.1.3.5), encoded by mmp1211.
Subsystem: Synthesis and degradation of ketone bodies

- UDP-glucose ⇌ UDP-galactose in the cytosol. UDPglucose 4-epimerase (EC 5.1.3.2), encoded by mmp1090.
Subsystem: Galactose metabolism

- 2-Oxoglutarate + L-Phenylalanine ⇌ L-Glutamate + Phenylpyruvate in the cytosol. L-Phenylalanine:2-oxoglutarate aminotransferase (EC 2.6.1.1, 2.6.1.9, 2.6.1.5, 2.6.1.57, 2.6.1.58), encoded by mmp1072 or (mmp1216 and mmp1527).
- CoA + NAD + Acetaldehyde ⇌ H + Acetyl-CoA + NADH in the cytosol. acetaldehyde:NAD+ oxidoreductase (CoA-acetylating) (EC 1.2.1.10), encoded by mmp1423.
Subsystem: Phenylalanine metabolism

- 2-Oxoglutarate + dTDP-4-amino-4_6-dideoxy-D-glucose ⇌ L-Glutamate + dTDP-4-oxo-6-deoxy-D-glucose in the cytosol. dTDP-4-amino-4,6-dideoxy-D-glucose:2-oxoglutarate aminotransferase (EC 2.6.1.33), encoded by mmp0351.
Subsystem: Polyketide sugar unit biosynthesis

- UDP-N-acetylglucosamine + Undecaprenylphosphate ⇌ UMP + Undecaprenyl_diphospho_N-acetyl-glucosamine in the cytosol. UDP-N-acetylglucosamine:undecaprenylphosphate N-acetylglucosamine -1-phosphate transferase (EC 2.7.8.33), encoded by mmp1423.
Subsystem: enterobacterial common antigen biosynthesis

- Isopentenyldiphosphate + Farnesyldiphosphate → PPi + trans_trans_cis-Geranylgeranyl_diphosphate in the cytosol. Farnesyl diphosphate:Isopentenyl diphosphate farnesyl transferase (EC 2.5.1.-), encoded by mmp1345.
Subsystem: rubber biosynthesis

- Fumarate + FADH2 → Succinate + FAD in the cytosol. Succinate:(acceptor) oxidoreductase (EC 1.3.99.1), encoded by mmp1277 and mmp1067.
Subsystem: Carbon fixation pathways in prokaryotes

- H2O + PPi → 2 H + 2 Phosphate in the cytosol. Pyrophosphate phosphohydrolase (EC 3.6.1.1), encoded by mmp0219.
Subsystem: (aminomethyl)phosphonate degradation

- 4 H + Sulfite + 3 NADPH → 3 H2O + 3 NADP + H2S in the cytosol. hydrogen-sulfide:NADP+ oxidoreductase (EC 1.8.1.2, 1.8.2.2), encoded by mmp0078.
Subsystem: Sulfur metabolism

- H + ATP + Octadecanoate (n-C18:0) + ACP → PPi + AMP + Octadecanoyl-ACP in the cytosol. acyl-[acyl-carrier-protein] synthetase  (n-C18:0) (EC 6.2.1.20), no gene assigned.
Subsystem: heptadecane biosynthesis

- TTP + Glucose-1-phosphate → PPi + dTDPglucose in the cytosol. dTTP:alpha-D-glucose-1-phosphate thymidylyltransferase (EC 2.7.7.24, 2.7.7.33), encoded by mmp1076.
- dTDPglucose → H2O + dTDP-4-oxo-6-deoxy-D-glucose in the cytosol. dTDPglucose 4,6-hydro-lyase (EC 4.2.1.46), encoded by mmp1090.
Subsystem: Streptomycin biosynthesis

- L-Aspartate4-semialdehyde + Pyruvate → H + 2 H2O + Dihydrodipicolinate in the cytosol. L-Aspartate-4-semialdehyde hydro-lyase (adding pyruvate and (EC 4.2.1.52), encoded by mmp0576.
Subsystem: L-lysine biosynthesis I

- CoA + NAD + 3MOP → CO2 + NADH + 2-Methylbutyryl-CoA in the cytosol. (S)-3-methyl-2-oxopentanoate:NAD+ 2-oxidoreductase (EC 1.2.1.25), encoded by mmp1259.
Subsystem: L-isoleucine degradation I

- H2O + D-Glycero-D-manno-heptose1-7-bisphosphate → H + Phosphate + D-Glycero-D-manno-heptose1-phosphate in the cytosol. D-glycero-D-manno-heptose 1,7-bisphosphate phosphatase (EC 3.1.-.-), encoded by mmp0359 and mmp1170 and mmp0590.
- UDP-N-acetylglucosamine + HMA → ACP + UDP-3-O-beta-hydroxymyristoyl-N-acetylglucosamine in the cytosol. (R)-3-Hydroxytetradecanoly-[acyl-carrier-protein]:UDP-N-acetyl- (EC 2.3.1.129), encoded by mmp0350.
Subsystem: Lipopolysaccharide biosynthesis

- D-Ribulose5-phosphate → D-Arabinose5-phosphate in the cytosol. D-Arabinose-5-phosphate ketol-isomerase (EC 5.3.1.13), encoded by mmp1016.
Subsystem: superpathway of (Kdo)2-lipid A biosynthesis

- H + L-Aspartate → CO2 + beta-Alanine in the cytosol. L-Aspartate 1-carboxy-lyase (EC 4.1.1.11, 4.1.1.15), no gene assigned.
- ATP + Pantoate + beta-Alanine → PPi + AMP + PAN in the cytosol. (R)-Pantoate:beta-alanine ligase (AMP-forming) (EC 6.3.2.1), encoded by mmp0087.
Subsystem: beta-Alanine metabolism

- ADP + Acetylphosphate → H + Acetate + ATP in the cytosol. ATP:acetate phosphotransferase (EC 2.7.2.1, 2.7.2.15), no gene assigned.
Subsystem: Taurine and hypotaurine metabolism

- Isopentenyldiphosphate + Geranylgeranyl_diphosphate → PPi + All trans Pentaprenyl diphosphate C25H41O7P2 in the cytosol. GGTT (EC 2.5.1.81), encoded by mmp0045.
Subsystem: ophiobolin F biosynthesis

- 2 Acetyl-CoA → CoA + Acetoacetyl-CoA in the cytosol. Acetyl-CoA:acetyl-CoA C-acetyltransferase (EC 2.3.1.16, 2.3.1.9), encoded by mmp1212.
Subsystem: Fatty Acid Degradation

- 0.246697 L-Arginine + 0.00309647 CoA + 0.127801 L-Methionine + 35.5403 H2O + 0.427934 L-Alanine + 0.211073 L-Threonine + 0.00309647 NADP + 0.00309647 Mg + 0.00309647 NAD + 0.00309647 Riboflavin + 40.1102 ATP + 0.200831 L-Aspartate + 0.50987 Glycine + 0.285438 L-Lysine + 0.179456 L-Serine + 0.00309647 Siroheme + 0.00309647 Fe2 + 0.0841036 CTP + 0.135407 GTP + 0.00309647 Putrescine + 0.00309647 Spermidine + 0.219088 L-Glutamate + 0.219088 L-Glutamine + 0.0214393 dATP + 0.0761465 L-Cysteine + 0.0214393 TTP + 0.375389 L-Leucine + 0.00309647 K + 0.00309647 S-Adenosyl-L-methionine + Protein_biosynthesis + 0.0908319 UTP + 0.120677 L-Tyrosine + DNA_replication + 0.00309647 Co2 + 0.200831 L-Asparagine + 0.0030965 H4MPT + 0.0030965 CoM + 0.00309647 FAD + 0.0472019 L-Tryptophan + 0.0106076 dCTP + 0.00309647 Pyridoxal_phosphate + 0.184355 L-Proline + 0.00309647 TPP + 0.0030965 HTP + 0.0030965 Methanofuran + RNA_transcription + 0.0030965 Coenzyme_F420 + 0.241799 L-Isoleucine + 0.154519 L-Phenylalanine + 0.0106076 dGTP + 0.0792636 L-Histidine + 0.00309647 Cl- + 0.352233 L-Valine + 0.00309647 2-Demethylmenaquinone_8 + 0.00309647 fe3 + 0.00309647 GSH + 0.00309647 Ca2 + 0.00309647 5-Methyltetrahydrofolate + 0.00309647 Tetrahydrofolate + 0.00309647 Calomide + 0.00309647 ACP + 0.00309647 10-Formyltetrahydrofolate + 0.0030965 Factor_430 + 0.0030965 Coenzyme_F420-3 → 40 H + 39.9969 Phosphate + 40 ADP + 0.484612 PPi + 0.00309647 Dimethylbenzimidazole + 0.00309647 apo-ACP + Biomass + 0.00309647 Cobinamide in the cytosol. GramNegativeBiomass auto biomass, no gene assigned.
Subsystem: Exchange

- ADP + (2R,3S,4R,5R)-2,3,4,5,6-pentahydroxyhexanal ⇌ D-glucose-6-phosphate + AMP in the cytosol. ADP:D-glucose 6-phosphotransferase (EC 2.7.1.147), encoded by mmp1296.
Subsystem: glycolysis V (Pyrococcus)

- H + H2O + L-Glutamate + tetrahydrodipicolinate ⇌ 2-Oxoglutarate + LL-2_6-Diaminopimelate in the cytosol. LL-2,6-diaminoheptanedioate:2-Oxoglutarate aminotransferase (EC 4.2.1.-), encoded by mmp1527.
Subsystem: Biosynthesis of unsaturated fatty acids

- H + NADPH + 2-Aceto-2-hydroxybutanoate ⇌ NADP + 2_3-Dihydroxy-3-methylvalerate in the cytosol. ketol-acid reductoisomerase (2-Acetolactate) (EC 1.1.1.86), encoded by mmp0654.
Subsystem: superpathway of branched chain amino acid biosynthesis

- H [cytosol] + Phosphate [cytosol] + ADP [cytosol] + 4 Na [extracellular space] ⇌ H2O [cytosol] + ATP [cytosol] + 4 Na [cytosol]. ATP synthase:Sodium utilizing (EC 3.6.1.15, 3.6.1.3, 3.6.1.5), encoded by mmp1038 and mmp1039 and mmp1040 and mmp1041 and mmp1042 and mmp1043 and mmp1044 and mmp1045 and mmp1046.
Subsystem: Transport, extracellular

- H + L-Tyrosine → CO2 + Tyramine in the cytosol. L-Tyrosine carboxylase (EC 4.1.1.25, 4.1.1.28), encoded by mmp0131.
Subsystem: Tyrosine metabolism